Glycosaminoglycan degradation in Arabidopsis thaliana
Subsystem of AraGEM3 (AsaLap/PlantGEMs), a genome-scale metabolic model of Arabidopsis thaliana. It holds 4 reactions and 5 genes.

1. BGAL2 (beta-galactosidase 2); beta-galactosidase (R07807_c), EC 3.2.1.23
   G13032 + H2O_c => G06780 + D-Galactose  (cytosol)
   Genes: BGAL2 or AT3G54440

2. ATHEX3/HEXO2 (BETA-HEXOSAMINIDASE 2); beta-N-acetylhexosaminidase/ hexosaminidase/ hydrolase, hydrolyzing O-glycosyl compounds (R07810_c), EC 3.2.1.52
   G06780 + H2O_c => G08421 + N-Acetyl-D-galactosamine  (cytosol)
   Genes: HEXO2 or HEXO1

3. ATHEX3/HEXO2 (BETA-HEXOSAMINIDASE 2); beta-N-acetylhexosaminidase/ hexosaminidase/ hydrolase, hydrolyzing O-glycosyl compounds (R07809_c), EC 3.2.1.52
   G13033 + H2O_c => G08421 + N-Acetyl-D-galactosamine  (cytosol)
   Genes: HEXO2 or HEXO1

4. alpha-N-acetylglucosaminidase family / NAGLU family (R07816_c), EC 3.2.1.50
   G13038 + H2O_c => G13039 + N-Acetyl-D-glucosamine  (cytosol)
   Genes: CYL1

Genes: BGAL2, AT3G54440, HEXO2, HEXO1, CYL1